One subsystem of Lactobacillus mucosae LM1 (Tjmoutinho/Lactobacillus), a genome-scale metabolic model of Limosilactobacillus mucosae LM1: 18 reactions and 4 genes.
The model file names no subsystems; reactions are grouped by the subsystem or pathway that their identifiers have in BiGG, VMH, KEGG or MetaCyc, so a group may be only a fragment of its pathway.

- NADH + 2 H+ + (2E)-Dodecenoyl-[acp] => NAD + Dodecanoyl-ACP in the cytosol. Dodecanoyl-[acyl-carrier protein]:malonyl-CoA C-acyltransferase(decarboxylating, oxoacyl- and enoyl-reducing) (EC 1.3.1.9, 2.3.1.86), encoded by 1130798_._3_._peg_._1309.
- Dodecanoyl-ACP + Malonyl-acyl-carrierprotein- => CO2 + 3-oxotetradecanoyl-acp + ACP in the cytosol. dodecanoyl-[acyl-carrier-protein]:malonyl-[acyl-carrier-protein] C-acyltransferase (decarboxylating) (EC 2.3.1.179, 2.3.1.180, 2.3.1.41), encoded by 1130798_._3_._peg_._1315 and 1130798_._3_._peg_._1319.
- CoA + H+ + hexadecanoyl-acp <=> Palmitoyl-CoA + ACP in the cytosol. [Acyl-carrier-protein] acetyltransferase, encoded by 1130798_._3_._peg_._1317.
- H+ + Malonyl-CoA + ACP <=> CoA + Malonyl-acyl-carrierprotein- in the cytosol. Malonyl-CoA:[acyl-carrier-protein] S-malonyltransferase (EC 2.3.1.39, 2.3.1.85, 2.3.1.86), encoded by 1130798_._3_._peg_._1317.
- Butyryl-ACP + Malonyl-acyl-carrierprotein- => CO2 + 3-Oxohexanoyl-[acp] + ACP in the cytosol. butyryl-[acyl-carrier protein]:malonyl-[acyl-carrier-protein] C-acyltransferase (decarboxylating) (EC 2.3.1.179, 2.3.1.180, 2.3.1.41), encoded by 1130798_._3_._peg_._1315 and 1130798_._3_._peg_._1319.
- Acetyl-CoA + ACP <=> CoA + Acetyl-ACP in the cytosol. acetyl-CoA:[acyl-carrier-protein] S-acetyltransferase (EC 2.3.1.179, 2.3.1.180, 2.3.1.38), encoded by 1130798_._3_._peg_._1315 and 1130798_._3_._peg_._1319.
- Malonyl-acyl-carrierprotein- + Acetyl-ACP => CO2 + Acetoacetyl-ACP + ACP in the cytosol. Acyl-[acyl-carrier-protein]:malonyl-[acyl-carrier-protein] C-acyltransferase (decarboxylating) (EC 2.3.1.179, 2.3.1.180, 2.3.1.41), encoded by 1130798_._3_._peg_._1315 and 1130798_._3_._peg_._1319.
- H+ + Hexanoyl-ACP + Malonyl-acyl-carrierprotein- => CO2 + 3-oxooctanoyl-acp + ACP in the cytosol. hexanoyl-[acyl-carrier protein]:malonyl-[acyl-carrier-protein] C-acyltransferase (decarboxylating) (EC 2.3.1.179, 2.3.1.180, 2.3.1.41), encoded by 1130798_._3_._peg_._1315 and 1130798_._3_._peg_._1319.
- Decanoyl-ACP + Malonyl-acyl-carrierprotein- => CO2 + 3-oxododecanoyl-acp + ACP in the cytosol. Decanoyl-[acyl-carrier protein]:malonyl-[acyl-carrier-protein] C-acyltransferase (decarboxylating) (EC 2.3.1.179, 2.3.1.180, 2.3.1.41), encoded by 1130798_._3_._peg_._1315 and 1130798_._3_._peg_._1319.
- Myristoyl-ACP + Malonyl-acyl-carrierprotein- => CO2 + 3-oxohexadecanoyl-acp + ACP in the cytosol. Tetradecanoyl-[acyl-carrier protein]:malonyl-[acyl-carrier-protein] C-acyltransferase (decarboxylating) (EC 2.3.1.179, 2.3.1.180, 2.3.1.41), encoded by 1130798_._3_._peg_._1315 and 1130798_._3_._peg_._1319.
- Octanoyl-ACP + Malonyl-acyl-carrierprotein- => CO2 + 3-oxodecanoyl-acp + ACP in the cytosol. Octanoyl-[acyl-carrier protein]:malonyl-[acyl-carrier-protein] C-acyltransferase (decarboxylating) (EC 2.3.1.179, 2.3.1.180, 2.3.1.41), encoded by 1130798_._3_._peg_._1315 and 1130798_._3_._peg_._1319.
- NADH + 2 H+ + (2E)-Decenoyl-[acp] => NAD + Decanoyl-ACP in the cytosol. Decanoyl-[acyl-carrier protein]:malonyl-CoA C-acyltransferase(decarboxylating, oxoacyl- and enoyl-reducing) (EC 1.3.1.9, 2.3.1.86), encoded by 1130798_._3_._peg_._1309.
- NADH + 2 H+ + But-2-enoyl-[acyl-carrier protein] => NAD + Butyryl-ACP in the cytosol. Butyryl-[acyl-carrier protein]:malonyl-CoA C-acyltransferase(decarboxylating, oxoacyl- and enoyl-reducing) (EC 1.3.1.9, 2.3.1.86), encoded by 1130798_._3_._peg_._1309.
- NADH + H+ + (2E)-Octadecenoyl-[acp] <=> NAD + Stearoyl-[acyl-carrier protein] in the cytosol. rxn07579 (EC 1.3.1.-, 1.3.1.9), encoded by 1130798_._3_._peg_._1309.
- NADH + H+ + (2E)-Octenoyl-[acp] => NAD + Octanoyl-ACP in the cytosol. Octanoyl-[acyl-carrier protein]:malonyl-CoA C-acyltransferase(decarboxylating, oxoacyl- and enoyl-reducing) (EC 1.3.1.9, 2.3.1.86), encoded by 1130798_._3_._peg_._1309.
- NADH + H+ + (2E)-Hexadecenoyl-[acp] => NAD + hexadecanoyl-acp in the cytosol. Hexadecanoyl-[acyl-carrier protein]:malonyl-CoA C-acyltransferase(decarboxylating, oxoacyl- and enoyl-reducing) (EC 1.3.1.9, 2.3.1.86), encoded by 1130798_._3_._peg_._1309.
- NADH + 2 H+ + (2E)-Tetradecenoyl-[acp] => NAD + Myristoyl-ACP in the cytosol. Tetradecanoyl-[acyl-carrier protein]:malonyl-CoA C-acyltransferase(decarboxylating, oxoacyl- and enoyl-reducing) (EC 1.3.1.9, 2.3.1.86), encoded by 1130798_._3_._peg_._1309.
- NADH + H+ + (2E)-Hexenoyl-[acp] => NAD + Hexanoyl-ACP in the cytosol. Hexanoyl-[acyl-carrier protein]:malonyl-CoA C-acyltransferase(decarboxylating, oxoacyl- and enoyl-reducing) (EC 1.3.1.9, 2.3.1.86), encoded by 1130798_._3_._peg_._1309.

Genes: 1130798_._3_._peg_._1315, 1130798_._3_._peg_._1319, 1130798_._3_._peg_._1309, 1130798_._3_._peg_._1317

Subsystem: Fatty acid biosynthesis